One subsystem of MDAMB_231 (SysBioChalmers/EnzymeConstrained_humanModels), a genome-scale metabolic model of Homo sapiens: 28 reactions and 32 genes.

- acetaldehyde + H2O + NAD+ => acetate + 2 H+ + NADH in the cytosol. HMR_1568 (EC 1.2.1.4, 1.2.1.5), encoded by ALDH3B1 or ALDH3A1 or ALDH1A3. PMID 11790142, 2060039, 2549038, 4387261, 8155713, 8328987.
- malate + NAD+ => CO2 + NADH + pyruvate in the mitochondria. HMR_4087 (EC 1.1.1.38, 1.1.1.39), encoded by ME2 or ME3. PMID 15989682, 16171388, 4407365, 4778267, 7757881, 8106447.
- ATP + HCO3- + pyruvate => ADP + H+ + OAA + Pi in the mitochondria. HMR_4143 (EC 6.4.1.1), encoded by PC. PMID 12437512, 7918683.
- GTP + OAA => CO2 + GDP + PEP in the mitochondria. HMR_4103 (EC 4.1.1.32), encoded by PCK2. PMID 11851336, 14505680, 728402, 8325643, 8645161.
- H+ + NADH + pyruvate <=> L-lactate + NAD+ in the mitochondria. HMR_4280 (EC 1.1.1.27), encoded by LDHB or LDHA or UEVLD. PMID 12042361, 17045662, 7449128, 9927705, 18253497.
- malate + NADP+ => CO2 + NADPH + pyruvate in the cytosol. HMR_4089 (EC 1.1.1.38, 1.1.1.40), encoded by RWDD2A or ME1. PMID 15989682, 16171388, 1935931, 4407365, 4778267, 7757881, 8106447.
- malate + NADP+ => CO2 + NADPH + pyruvate in the mitochondria. HMR_4091 (EC 1.1.1.38, 1.1.1.40), encoded by ME2 or ME3. PMID 15989682, 16171388, 1935931, 4407365, 4778267, 7757881, 8106447.
- CDP + H+ + PEP => CTP + pyruvate in the cytosol. HMR_4193 (EC 2.7.1.40), encoded by PKM. PMID 1009117, 7154942.
- acetone + H+ + NADPH + O2 => H2O + hydroxyacetone + NADP+ in the cytosol. HMR_8498, encoded by CYP2E1.
- H+ + hydroxyacetone + NADPH + O2 => 2 H2O + methylglyoxal + NADP+ in the cytosol. HMR_8499, encoded by CYP2E1.
- GSH + methylglyoxal => (R)-S-lactoylglutathione in the cytosol. HMR_3853 (EC 4.4.1.5), encoded by GLO1 or GLOD4.
- (R)-S-lactoylglutathione + H2O => D-lactate + GSH + H+ in the cytosol. HMR_3857 (EC 3.1.2.6), encoded by HAGH or HAGHL.
- D-lactate [cytosol] + 2 ferricytochrome C [mitochondria] => 2 ferrocytochrome C [mitochondria] + 2 H+ [cytosol] + pyruvate [cytosol]. (R)-Lactate:Ferricytochrome-C 2-Oxidoreductase (EC 1.1.2.4), encoded by CYB5D1.
- (R)-S-lactoylglutathione + H+ + NADH <=> D-lactaldehyde + GSH + NAD+ in the cytosol. HMR_8502 (EC 1.1.1.1), encoded by ADH5.
- D-lactaldehyde + H2O + NAD+ => D-lactate + 2 H+ + NADH in the cytosol. HMR_8504 (EC 1.2.1.3), encoded by ALDH3A2 or ALDH2 or ALDH1B1 or ALDH9A1 or ALDH7A1.
- D-lactaldehyde + H+ + NADPH => NADP+ + propane-1,2-diol in the cytosol. HMR_8509 (EC 1.1.1.21, 1.1.1.2), encoded by AKR7A2 or AKR1B1 or AKR1A1.
- NAD+ + propane-1,2-diol => D-lactaldehyde + H+ + NADH in the cytosol. HMR_8507, encoded by PTGR3 or ADH5.
- NAD+ + propane-1,2-diol => H+ + lactaldehyde + NADH in the cytosol. HMR_8508, encoded by PTGR3 or ADH5.
- H+ + lactaldehyde + NADPH => NADP+ + propane-1,2-diol in the cytosol. Propane-1, 2-Diol:NAD+ 1-Oxidoreductase (EC 1.1.1.21), encoded by AKR1B1 or AKR1B10.
- H2O + lactaldehyde + NAD+ => 2 H+ + L-lactate + NADH in the cytosol. HMR_8503 (EC 1.2.1.4, 1.2.1.5), encoded by ALDH3B1 or ALDH3A2 or ALDH3A1 or ALDH9A1 or ALDH7A1 or ALDH1A3.
- 2 ferricytochrome C [mitochondria] + L-lactate [cytosol] => 2 ferrocytochrome C [mitochondria] + 2 H+ [cytosol] + pyruvate [cytosol]. HMR_8514 (EC 1.1.2.4), encoded by CYB5D1.
- H+ + methylglyoxal + NADH => lactaldehyde + NAD+ in the cytosol. HMR_3854 (EC 1.1.1.21), encoded by AKR1B1 or AKR1B10.
- H+ + methylglyoxal + NADPH => hydroxyacetone + NADP+ in the cytosol. HMR_8497 (EC 1.1.1.21, 1.1.1.2), encoded by AKR7A2 or AKR1B1 or AKR1A1.
- H+ + hydroxyacetone + NADPH => NADP+ + propane-1,2-diol in the cytosol. HMR_8500 (EC 1.1.1.21, 1.1.1.2), encoded by AKR7A2 or AKR1B1 or AKR1A1.
- H+ + methylglyoxal + NADPH => D-lactaldehyde + NADP+ in the cytosol. HMR_8501 (EC 1.1.1.79, 1.1.1.81), encoded by GRHPR.
- H2O + lactaldehyde + NAD+ => 2 H+ + L-lactate + NADH in the mitochondria. HMR_8506 (EC 1.2.1.3), encoded by ALDH3A2 or ALDH2 or ALDH1B1 or ALDH9A1 or ALDH7A1.
- (R)-S-lactoylglutathione + H2O => D-lactate + GSH + H+ in the mitochondria. HMR_8511 (EC 3.1.2.6), encoded by HAGH or HAGHL.
- DHAP => methylglyoxal + Pi in the cytosol. HMR_8516, encoded by AUH.

Subsystem: Pyruvate metabolism